AGORA2 Bifidobacterium bifidum BGN4: Pentose phosphate pathway
Organism: Bifidobacterium bifidum BGN4
15 reactions and 10 genes.

- Sedoheptulose 1,7-bisphosphate <=> Dihydroxyacetone phosphate + D-Erythrose 4-phosphate in the cytosol. Sedoheptulose 1,7-bisphosphate D-glyceraldehyde-3-phosphate-lyase (EC 4.1.2.13), encoded by 484020.6.peg.136.
- Glyceraldehyde 3-phosphate + Sedoheptulose 7-phosphate <=> D-Erythrose 4-phosphate + D-Fructose 6-phosphate in the cytosol. Transaldolase (EC 2.2.1.2), encoded by 484020.3.941_41.peg.
- D-Erythrose 4-phosphate + D-xylulose 5-phosphate(2-) <=> D-Fructose 6-phosphate + Glyceraldehyde 3-phosphate in the cytosol. Transketolase (EC 2.2.1.1), encoded by 484020.3.940_42.peg.
- alpha-D-Ribose 5-phosphate + D-xylulose 5-phosphate(2-) <=> Glyceraldehyde 3-phosphate + Sedoheptulose 7-phosphate in the cytosol. Transketolase (EC 2.2.1.1), encoded by 484020.3.940_42.peg.
- beta-D-glucose 6-phosphate + NADP+ <=> 6-phospho-D-glucono-1,5-lactone + H+ + NADPH in the cytosol. beta-D-Glucose-6-phosphateNADP+ 1-oxoreductase (EC 1.1.1.49), encoded by 484020.3.1467_46.peg.
- 6-phospho-D-glucono-1,5-lactone + H2O => 6-Phospho-D-gluconate + H+ in the cytosol. 6-Phosphogluconolactonase (EC 3.1.1.31), encoded by 484020.3.1465_31.peg.
- 6-Phospho-D-gluconate + NADP+ => CO2 + NADPH + D-ribulose 5-phosphate(2-) in the cytosol. Phosphogluconate Dehydrogenase (EC 1.1.1.351, 1.1.1.44), encoded by 484020.3.1464_18.peg.
- D-ribulose 5-phosphate(2-) <=> D-xylulose 5-phosphate(2-) in the cytosol. Ribulose 5-Phosphate 3-Epimerase (EC 5.1.3.1), encoded by 484020.6.peg.936.
- phosphate + D-xylulose 5-phosphate(2-) => Acetyl phosphate + Glyceraldehyde 3-phosphate + H2O in the cytosol. D-Xylulose 5-phosphate D-glyceraldehyde-3-phosphate-lyase (EC 4.1.2.22), no gene assigned.
- alpha-D-Ribose 5-phosphate <=> D-ribulose 5-phosphate(2-) in the cytosol. Ribose-5-Phosphate Isomerase (EC 5.3.1.6), encoded by 484020.3.1483_39.peg.
- D-Glucose 6-phosphate + NADP+ => 6-phospho-D-glucono-1,5-lactone + H+ + NADPH in the cytosol. glucose 6-phosphate dehydrogenase, encoded by 484020.3.1467_46.peg.
- ATP + D-ribose => ADP + H+ + alpha-D-Ribose 5-phosphate in the cytosol. Ribokinase (EC 2.7.1.15), no gene assigned.
- ATP + alpha-D-Ribose 5-phosphate <=> AMP + H+ + 5-Phospho-alpha-D-ribose 1-diphosphate in the cytosol. Phosphoribosylpyrophosphate Synthetase (EC 2.7.6.1), encoded by 484020.6.peg.257 or 484020.6.peg.1070.
- ATP + L-Ribulose => ADP + H+ + L-Ribulose 5-phosphate in the cytosol. L-ribulokinase (L-ribulose) (EC 2.7.1.16), no gene assigned.
- ATP + D-xylulose => ADP + H+ + D-xylulose 5-phosphate(2-) in the cytosol. Xylulokinase (EC 2.7.1.17), no gene assigned.

Genes: 484020.6.peg.136, 484020.3.1467_46.peg, 484020.3.1464_18.peg, 484020.3.1465_31.peg, 484020.6.peg.257, 484020.6.peg.1070, 484020.6.peg.936, 484020.3.1483_39.peg, 484020.3.941_41.peg, 484020.3.940_42.peg